cv_C_griseus (natJimenez/eukaryo_methods): Glycerophospholipid metabolism
Organism: an organism or community that the file does not name
6 reactions and 10 genes.
The model file names no subsystems; reactions are grouped by the subsystem or pathway that their identifiers have in BiGG, VMH, KEGG or MetaCyc, so a group may be only a fragment of its pathway.

reaction | equation | compartment | EC | gene rule | PMID
Glycerophosphodiester phosphodiesterase (Glycerophosphocholine) | Sn-Glycero-3-phosphocholine + H2O -> Choline + Glycerol 3-phosphate + H+ | cytosol | 3.1.4.2, 3.1.4.46 | EGV92321_1 or EGV92398_1 or EGW09417_1 or EGW09863_1 or EGW12507_1 | -
Glycerol-3-phosphate dehydrogenase (FAD) | FAD + Glycerol 3-phosphate <-> Dihydroxyacetone phosphate + FADH2 | cytosol | 1.1.5.3, 1.1.99.5 | - | -
Glycerol 3 phosphate dehydrogenase  NAD | Dihydroxyacetone phosphate + H+ + NADH <-> Glycerol 3-phosphate + NAD+ | cytosol | 1.1.1.8, 1.1.1.94 | EGV93605_1 | -
Choline kinase | ATP + Choline -> ADP + Choline phosphate + H+ | cytosol | 2.7.1.32 | EGW13779_1 or EGW13780_1 or EGW14042_1 | -
Choline phosphate phosphatase | Choline phosphate + H2O -> Choline + Phosphate | cytosol | 3.1.3.75 | EGW01767_1 | -
Glycerophosphodiester phosphodiesterase (Glycerophosphoethanolamine) | Sn-Glycero-3-phosphoethanolamine + H2O -> Ethanolamine + Glycerol 3-phosphate + H+ | cytosol | 3.1.4.2, 3.1.4.46 | EGV92321_1 or EGW09417_1 or EGW09863_1 | -